AGORA2 Campylobacter jejuni subsp jejuni 1893: Glyoxylate and dicarboxylate metabolism
Organism: Campylobacter jejuni subsp jejuni 1893
8 reactions and 9 genes.

1. Formate Dehydrogenase (FDH), EC 1.2.1.2
   Formate + Nicotinamide adenine dinucleotide => Carbon dioxide + Nicotinamide adenine dinucleotide - reduced  (cytosol)
   Genes: CJE79_RS06155

2. Formamide hydro-lyase (FORAHL)
   Formamide <=> hydrogen cyanide + Water  (cytosol)
   Genes: CJE79_RS08185 or CJE79_RS08190

3. Glycolaldehyde Dehydrogenase (GCALDD), EC 1.2.1.21
   glycolaldehyde + Water + Nicotinamide adenine dinucleotide => glycolate + 2 proton + Nicotinamide adenine dinucleotide - reduced  (cytosol)
   Genes: CJE79_RS08155

4. Glycolate oxidase (GLYCTO1), EC 1.1.3.15
   glycolate + O2 => glyoxylate + Hydrogen peroxide  (cytosol)
   Genes: CJE79_RS02420

5. Glyoxylate Oxidase (GLXO1)
   glyoxylate + Water + Nicotinamide adenine dinucleotide => 2 proton + Nicotinamide adenine dinucleotide - reduced + oxalate(2-)  (cytosol)
   Genes: WP_002871645.1

6. Glyoxylate:NADP+ oxidoreductase (CoA-oxalylating) (GLXOR)
   Coenzyme A + glyoxylate + Nicotinamide adenine dinucleotide phosphate <=> Nicotinamide adenine dinucleotide phosphate - reduced + oxalyl-CoA  (cytosol)
   Genes: WP_002803271.1 or WP_002851535.1

7. Glycoaldehyde:CO2 ligase (GCALDL), EC 4.1.1.40
   Carbon dioxide + glycolaldehyde => proton + 3-hydroxypyruvate  (cytosol)
   Genes: CJE79_RS03505

8. (S)-2-Hydroxy-acid:oxygen 2-oxidoreductase (HAOR)
   O2 + (S)-2-Hydroxy acid <=> 2-Oxocarboxylate + Hydrogen peroxide  (cytosol)
   Genes: CJE79_RS02420

Genes: CJE79_RS06155, CJE79_RS08185, CJE79_RS08190, CJE79_RS08155, CJE79_RS03505, WP_002871645.1, WP_002803271.1, WP_002851535.1, CJE79_RS02420